Reactions with no subsystem in Escherichia coli MP021566 1
Subsystem of AGORA2 Escherichia coli MP021566 1, a genome-scale metabolic model of Escherichia coli MP021566 1, version 2.01. It holds 38 reactions and 17 genes.

- ADP [cytosol] + 4 H+ [periplasm] + phosphate [cytosol] -> ATP [cytosol] + H2O [cytosol] + 3 H+ [cytosol]. ATP synthase (four protons for one ATP), periplasmatic, no gene assigned.
- 2 H+ [cytosol] + 0.5 O2 [cytosol] + Ubiquinol-8 [cytosol] -> H2O [cytosol] + 2 H+ [periplasm] + Ubiquinone-8 [cytosol]. cytochrome oxidase bd (ubiquinol-8: 2 protons), periplasmatic, no gene assigned.
- Formate [cytosol] + 3 H+ [cytosol] + Ubiquinone-8 [cytosol] -> CO2 [cytosol] + 2 H+ [periplasm] + Ubiquinol-8 [cytosol]. formate dehydrogenase (quinone-8: 2 protons), periplasmatic, no gene assigned.
- Reduced FMN + Isethionic acid + O2 -> FMN + glycolaldehyde + H2O + H+ + Sulfite in the cytosol. FMNH2-dependent monooxygenase (EC 1.14.14.5), encoded by ECMP0215661_RS16050 or WP_000056006.1.
- Reduced FMN + methanesulfonate + O2 -> formaldehyde + FMN + H2O + H+ + Sulfite in the cytosol. FMNH2-dependent monooxygenase (methanesulfonate) (EC 1.14.14.34, 1.14.14.5, 1.14.14.), encoded by WP_000056006.1 or ECMP0215661_RS16050.
- ethanesulfonate + Reduced FMN + O2 -> Acetaldehyde + FMN + H2O + H+ + Sulfite in the cytosol. FMNH2-dependent monooxygenase (ethanesulfonate), encoded by ECMP0215661_RS16050 or WP_000056006.1.
- butanesulfonate + Reduced FMN + O2 -> Butanal + FMN + H2O + H+ + Sulfite in the cytosol. FMNH2-dependent monooxygenase (butanesulfonate) (EC 1.14.14.5), encoded by WP_000056006.1 or ECMP0215661_RS16050.
- Reduced FMN + hexanesulfonate + O2 -> FMN + H2O + H+ + hexanal + Sulfite in the cytosol. FMN-dependent monooxygenase (hexanesulfonate), encoded by ECMP0215661_RS16050 or WP_000056006.1.
- Reduced FMN + O2 + sulfoacetate -> FMN + glyoxylate + H2O + H+ + Sulfite in the cytosol. FMNH2-dependent monooxygenase (sulfoacetate), encoded by ECMP0215661_RS16050 or WP_000056006.1.
- 2 Fe2+ + H+ + NAD+ <-> 2 Fe3+ + NADH in the cytosol. Fe2 NAD oxidoreductase, encoded by ECMP0215661_RS16685.
- 0.0030965 10-Formyltetrahydrofolate + 0.0030965 2-Demethylmenaquinone 8 + 0.0030965 5-Methyltetrahydrofolate + 0.0030965 acyl carrier protein + 0.025011 Peptidoglycan polymer (n subunits) + 0.0030965 Adenosylcobalamin + 0.42793 L-alanine + 0.0030965 S-Adenosyl-L-methionine + 0.2467 L-arginine + 0.20083 L-asparagine + 0.20083 L-aspartate + 40.1102 ATP + 0.0030965 calcium(2+) + 0.0030965 Chloride + 0.010648 cardiolipin (tetraoctadecanoyl, n-C18:0) + 0.010648 cardiolipin (14-methyl-hexadecanoyl, anteiso-C17) + 0.010648 cardiolipin (15-methyl-hexadecanoyl, iso-C17) + 0.0030965 CoA + 0.0030965 Co2+ + 0.025011 core oligosaccharide lipid A + 0.084104 CTP + 0.0030965 Cu2+ + 0.076147 L-cysteine + 0.015828 dATP + 0.016213 dCTP + 0.016213 dGTP + DNA replication + 0.02504 dTDP-L-rhamnose + 0.015828 dTTP + 0.0030965 FAD + 0.0030965 Fe2+ + 0.0030965 Fe3+ + 0.21909 L-glutamine + 0.21909 L-glutamate + 0.50987 Glycine + 0.0030965 Reduced glutathione + 0.13541 GTP + 35.5403 H2O + 0.079264 L-histidine + 0.2418 L-isoleucine + 0.0030965 potassium + 0.02504 KDO(2)-lipid IV(A) with laurate + 0.37539 L-leucine + 0.28544 L-lysine + 0.1278 L-methionine + 0.0030965 magnesium + 0.0030965 Mn2+ + 0.0030965 Menaquinone 8 + 0.0030965 NAD+ + 0.0030965 NADP+ + 0.010648 phosphatidylethanolamine (dioctadecanoyl, n-C18:0) + 0.010648 Phosphatidylethanolamine (14-methyl-hexadecanoyl, anteiso-C17) + 0.010648 Phosphatidylethanolamine (15-methyl-hexadecanoyl, iso-C17) + 0.010648 Phosphatidylglycerol (dioctadecanoyl, n-C18:0) + 0.010648 Phosphatidylglycerol (14-methyl-hexadecanoyl, anteiso-C17) + 0.010648 Phosphatidylglycerol (15-methyl-hexadecanoyl, iso-C17) + 0.15452 L-phenylalanine + 0.0030965 Protoheme + 0.18435 L-proline + Protein biosynthesis + 0.0030965 Putrescine + 0.0030965 Pyridoxal 5-phosphate + 0.0030965 Ubiquinone-8 + 0.0030965 Riboflavin + RNA transcription + 0.17946 L-serine + 0.0030965 Siroheme + 0.0030965 sulfate + 0.0030965 Spermidine + 0.0030965 5,6,7,8-Tetrahydrofolate + 0.0030965 Thiamine diphosphate + 0.21107 L-threonine + 0.047202 L-tryptophan + 0.12068 L-tyrosine + 0.025011 Undecaprenyl diphosphate + 0.090832 UTP + 0.35223 L-valine + 0.0030965 Zinc -> 0.025011 Peptidoglycan polymer (n-1 subunits) + 40 ADP + 0.0030965 apoprotein + Produced biomass + 0.0030965 Cobinamide + 0.0030965 5,6-Dimethylbenzimidazole + 40 H+ + 39.9969 phosphate + 0.4846 Diphosphate in the cytosol. bio1, no gene assigned.
- H+ + NADH + Riboflavin -> NAD+ + Reduced riboflavin in the cytosol. flavin reductase (NAD) (EC 1.5.1.36, 1.5.1.41), encoded by ECMP0215661_RS18160.
- Reduced ferredoxin + NADP+ -> Oxidized ferredoxin + H+ + NADPH in the cytosol. frdo (EC 1.18.1.2), encoded by WP_001751337.1 or ECMP0215661_RS00770 or WP_000796332.1.
- Reduced ferredoxin -> Oxidized ferredoxin + Hydrogen in the cytosol. hydrogen:ferredoxin oxidoreductase (EC 1.12.7.2), no gene assigned.
- Hydrogen [cytosol] + 2 H+ [cytosol] + Ubiquinone-8 [cytosol] -> 2 H+ [periplasm] + Ubiquinol-8 [cytosol]. hydrogenase (ubiquinone-8: 2 protons), periplasmatic, no gene assigned.
- Hydrogen [cytosol] + 2 H+ [cytosol] + Menaquinone 8 [cytosol] -> 2 H+ [periplasm] + Menaquinol 8 [cytosol]. Hydrogenase (menaquinone8: 2 protons), periplasmatic, no gene assigned.
- 4 H+ [cytosol] + Menaquinol 8 [cytosol] + 0.5 O2 [cytosol] -> H2O [cytosol] + 4 H+ [periplasm] + Menaquinone 8 [cytosol]. Cytochrome oxidase, proton pump (Menaquinol), periplasmatic, no gene assigned.
- H+ + Menaquinone 8 + NADH -> Menaquinol 8 + NAD+ in the cytosol. NADH dehydrogenase (menaquinone-8 & 0 protons) (EC 1.6.5.3), encoded by WP_000211045.1 or ECMP0215661_RS15200.
- 2 H+ [cytosol] + Menaquinol 8 [cytosol] + 0.5 O2 [cytosol] -> H2O [cytosol] + 2 H+ [periplasm] + Menaquinone 8 [cytosol]. cytochrome oxidase bd (menaquinol-8: 2 protons), periplasmatic, no gene assigned.
- Dimethyl sulfoxide + Menaquinol 8 -> Dimethyl sulfide + H2O + Menaquinone 8 in the cytosol. Dimethyl sulfoxide reductase (Menaquinol 8) (EC 1.8.5.3), encoded by ECMP0215661_RS16250 and ECMP0215661_RS16245 and ECMP0215661_RS16255.
- Dimethyl sulfoxide [periplasm] + Menaquinol 8 [cytosol] -> Dimethyl sulfide [periplasm] + H2O [periplasm] + Menaquinone 8 [cytosol]. Dimethyl sulfoxide reductase (Menaquinol), periplasmatic, no gene assigned.
- 2 H+ [periplasm] + 3 Menaquinol 8 [cytosol] + Nitrite [periplasm] -> 2 H2O [periplasm] + 3 Menaquinone 8 [cytosol] + Ammonium [periplasm]. Ammonia-forming cytochrome c nitrite reductase, periplasmic (Menaquinol), periplasmatic, no gene assigned.
- 2 H+ [cytosol] + Menaquinol 8 [cytosol] + Nitrate [cytosol] -> H2O [cytosol] + 2 H+ [periplasm] + Menaquinone 8 [cytosol] + Nitrite [cytosol]. Nitrate reductase (Menaquinol-8), periplasmatic, no gene assigned.
- 6 Ferricytochrome c + 2 H2O + Ammonium <-> 6 Ferrocytochrome C + 8 H+ + Nitrite in the cytosol. Cytochrome c nitrite reductase (EC 1.7.2.2), encoded by ECMP0215661_RS22295.
- Menaquinol 8 [cytosol] + Nitrate [periplasm] -> H2O [periplasm] + Menaquinone 8 [cytosol] + Nitrite [periplasm]. Respiratory nitrate reductase, periplasmic (Menaquinol), periplasmatic, no gene assigned.
- 2 H+ [periplasm] + Nitrite [periplasm] + 3 Ubiquinol-8 [cytosol] -> 2 H2O [periplasm] + Ammonium [periplasm] + 3 Ubiquinone-8 [cytosol]. Ammonia-forming cytochrome c nitrite reductase, periplasmic (Ubiquinol), periplasmatic, no gene assigned.
- H+ + Menaquinol 8 + Trimethylamine N-oxide -> H2O + Menaquinone 8 + trimethylamine in the cytosol. Trimethylamine N-oxide reductase (menaquinol 8) (EC 1.6.6.9), encoded by ECMP0215661_RS16250 and ECMP0215661_RS16245 and ECMP0215661_RS16255.
- H+ [periplasm] + Menaquinol 8 [cytosol] + Trimethylamine N-oxide [periplasm] -> H2O [periplasm] + Menaquinone 8 [cytosol] + trimethylamine [periplasm]. Trimethylamine N-oxide reductase menaquinol 8 (extracellular) irreversible, periplasmatic, no gene assigned.
- 2-Demethylmenaquinol 8 [cytosol] + H+ [periplasm] + Trimethylamine N-oxide [periplasm] <-> 2-Demethylmenaquinone 8 [cytosol] + H2O [periplasm] + trimethylamine [periplasm]. Trimethylamine N-oxide reductase demethylmenaquinol 8 (extracellular), periplasmatic, no gene assigned.
- 2-Demethylmenaquinone 8 + Hydrogen -> 2-Demethylmenaquinol 8 in the cytosol. Hydrogenase (Demethylmenaquinone-8: 2 protons) (EC 1.12.99.6), encoded by (ECMP0215661_RS05350 or ECMP0215661_RS15860) and (ECMP0215661_RS05365 or ECMP0215661_RS15855).
- 2-Demethylmenaquinol 8 + Dimethyl sulfoxide -> 2-Demethylmenaquinone 8 + Dimethyl sulfide + H2O in the cytosol. Dimethyl sulfoxide reductase (Demethylmenaquinol 8) (EC 1.8.5.3), encoded by ECMP0215661_RS16255 and ECMP0215661_RS16250 and ECMP0215661_RS16245.
- 2-Demethylmenaquinone 8 + H+ + NADH -> 2-Demethylmenaquinol 8 + NAD+ in the cytosol. NADH dehydrogenase (demethylmenaquinone-8 & 0 protons) (EC 1.6.5.3), encoded by WP_000211045.1 or ECMP0215661_RS15200.
- 2-Demethylmenaquinol 8 [cytosol] + Dimethyl sulfoxide [periplasm] -> 2-Demethylmenaquinone 8 [cytosol] + Dimethyl sulfide [periplasm] + H2O [periplasm]. Dimethyl sulfoxide reductase (2-demethylmenaquinone), periplasmatic, no gene assigned.
- 2-Demethylmenaquinol 8 + H+ + Trimethylamine N-oxide -> 2-Demethylmenaquinone 8 + H2O + trimethylamine in the cytosol. Trimethylamine N-oxide reductase (demethylmenaquinol 8) (EC 1.6.6.9), encoded by ECMP0215661_RS16255 and ECMP0215661_RS16245 and ECMP0215661_RS16250.
- H+ + NADH + Ubiquinone-8 -> NAD+ + Ubiquinol-8 in the cytosol. NADH dehydrogenase (ubiquinone-8 ) (EC 1.6.5.3), encoded by ECMP0215661_RS15200 or WP_000211045.1.
- 4.5 H+ [cytosol] + NADH [cytosol] + Ubiquinone-8 [cytosol] -> 3.5 H+ [periplasm] + NAD+ [cytosol] + Ubiquinol-8 [cytosol]. NADH dehydrogenase (ubiquinone-8 & 3.5 protons), periplasmatic, no gene assigned.
- 2 H+ [cytosol] + Nitrate [cytosol] + Ubiquinol-8 [cytosol] -> H2O [cytosol] + 2 H+ [periplasm] + Nitrite [cytosol] + Ubiquinone-8 [cytosol]. Nitrate reductase (Ubiquinol-8), periplasmatic, no gene assigned.
- Nitrate [periplasm] + Ubiquinol-8 [cytosol] -> H2O [periplasm] + Nitrite [periplasm] + Ubiquinone-8 [cytosol]. Respiratory nitrate reductase, periplasmic (Ubiquinol), periplasmatic, no gene assigned.

Genes: ECMP0215661_RS16250, ECMP0215661_RS16245, ECMP0215661_RS16255, ECMP0215661_RS16050, WP_000056006.1, ECMP0215661_RS16685, ECMP0215661_RS18160, WP_001751337.1, ECMP0215661_RS00770, WP_000796332.1, ECMP0215661_RS05350, ECMP0215661_RS15860, ECMP0215661_RS05365, ECMP0215661_RS15855, WP_000211045.1, ECMP0215661_RS15200, ECMP0215661_RS22295